One subsystem of 1262930.0 (lanl/friendlyNets), a genome-scale metabolic model of Prevotella sp. CAG:5226: 3 reactions.
The model file names no subsystems; reactions are grouped by the subsystem or pathway that their identifiers have in BiGG, VMH, KEGG or MetaCyc, so a group may be only a fragment of its pathway.

reaction | equation | compartment | EC | gene rule | PMID
RXN-9277 | NADPH + O2 + H+ + 3-Octaprenyl-4-hydroxybenzoate → 3,4-dihydroxy-5-all-trans-octaprenylbenzoate + H2O + NADP | cytosol | 1.14.13.- | - | -
3-octaprenyl-4,5-dihydroxybenzoate methyltransferase | S-Adenosyl-L-methionine + 3,4-dihydroxy-5-all-trans-octaprenylbenzoate → S-Adenosyl-homocysteine + H+ + 3-(3,7,11,15,19,23-octamethyltetracosa-2,6,10,14,18,22-hexaenyl) -4-hydroxy-5-methoxy-benzoic acid | cytosol | 2.1.1.114 | - | -
RXN-9283 | 3-(3,7,11,15,19,23-octamethyltetracosa-2,6,10,14,18,22-hexaenyl) -4-hydroxy-5-methoxy-benzoic acid + H+ → CO2 + 2-Octaprenyl-6-methoxyphenol | cytosol | 4.1.1.- | - | -

Subsystem: ubiquinol-8 biosynthesis (eukaryotic)